Cardiolipin Biosynthesis CL(18:2(9Z,11Z)/16:1(9Z)/20:4(5Z,8Z,11Z,14Z)/16:0) (SMP0656261)

Organism: Rattus norvegicus
Category: Metabolite Pathway / Metabolic
Propagated by homology from SMP0216476

Summary:
Cardiolipin (CL) is an important component of the inner mitochondrial membrane where it constitutes about 20% of the total lipid composition. It is essential for the optimal function of numerous enzymes that are involved in mitochondrial energy metabolism (Wikipedia). Cardiolipin biosynthesis occurs mainly in the mitochondria, but there also exists an alternative synthesis route for CDP-diacylglycerol that takes place in the endoplasmic reticulum. This second route may supplement this pathway. All membrane-localized enzymes are coloured dark green in the image. First, dihydroxyacetone phosphate (or glycerone phosphate) from glycolysis is used by the cytosolic enzyme glycerol-3-phosphate dehydrogenase [NAD(+)] to synthesize sn-glycerol 3-phosphate. Second, the mitochondrial outer membrane enzyme glycerol-3-phosphate acyltransferase esterifies an acyl-group to the sn-1 position of sn-glycerol 3-phosphate to form 1-acyl-sn-glycerol 3-phosphate (lysophosphatidic acid or LPA). Third, the enzyme 1-acyl-sn-glycerol-3-phosphate acyltransferase converts LPA into phosphatidic acid (PA or 1,2-diacyl-sn-glycerol 3-phosphate) by esterifying an acyl-group to the sn-2 position of the glycerol backbone. PA is then transferred to the inner mitochondrial membrane to continue cardiolipin synthesis. Fourth, magnesium-dependent phosphatidate cytidylyltransferase catalyzes the conversion of PA into CDP-diacylglycerol. Fifth, CDP-diacylglycerol--glycerol-3-phosphate 3-phosphatidyltransferase synthesizes phosphatidylglycerophosphate (PGP). Sixth, phosphatidylglycerophosphatase and protein-tyrosine phosphatase dephosphorylates PGP to form phosphatidylglycerol (PG). Last, cardiolipin synthase catalyzes the synthesis of cardiolipin by transferring a phosphatidyl group from a second CDP-diacylglycerol to PG. It requires a divalent metal cation cofactor.

References:
PMID 15057822, PMID 22673903, PMID 15489334, PMID 15632090